Fatty acid activation in an organism or community that the file does not name
Subsystem of SRR9220657.asm1 (Gibbons-Lab/2021_microbiome_course_data), a genome-scale metabolic model of an organism or community that the file does not name. It holds 7 reactions and 7 genes.
The model file names no subsystems; reactions are grouped by the subsystem or pathway that their identifiers have in BiGG, VMH, KEGG or MetaCyc, so a group may be only a fragment of its pathway.

- ATP + Coenzyme A + Hexadecanoate (n-C16:0) -> AMP + Palmitoyl-CoA (n-C16:0CoA) + Diphosphate in the cytosol. Fatty acid  CoA ligase  hexadecanoate (EC 6.2.1.3), encoded by k141_151_109 or k141_183_193 or k141_183_370 or k141_183_91 or k141_42_127 or k141_54_48. Rhea 30751, 30752; KEGG R01280; MetaNetX MNXR99153.
- ATP + Coenzyme A + Hexadecenoate (n-C16:1) -> AMP + Hexadecenoyl-CoA (n-C16:1CoA) + Diphosphate in the cytosol. Fatty acid  CoA ligase  hexadecenoate, encoded by k141_151_109 or k141_183_193 or k141_183_370 or k141_183_91 or k141_42_127. MetaNetX MNXR99156.
- ATP + Coenzyme A + Octadecanoate (n-C18:0) -> AMP + Diphosphate + Stearoyl-CoA (n-C18:0CoA) in the cytosol. Fatty acid  CoA ligase  octadecanoate (EC 6.2.1.3), encoded by k141_151_109 or k141_183_193 or k141_183_370 or k141_42_127. Rhea 33615, 33616; MetaNetX MNXR99164.
- ATP + Coenzyme A + Octadecenoate (n-C18:1) -> AMP + Octadecenoyl-CoA (n-C18:1CoA) + Diphosphate in the cytosol. Fatty acid  CoA ligase  octadecenoate, encoded by k141_151_109 or k141_183_193 or k141_183_370 or k141_183_91 or k141_42_127 or k141_54_48 or k141_56_41. MetaNetX MNXR99168.
- ATP + Coenzyme A + Vaccenic acid -> AMP + Diphosphate + Vaccenyl coenzyme A in the cytosol. Fatty-acid--CoA ligase, encoded by k141_183_193. MetaNetX MNXR99170.
- ATP + Coenzyme A + Linoleic acid (all cis C18:2) n-6 -> AMP + Linoleic coenzyme A + Diphosphate in the cytosol. Linoleic acid:CoA ligase (AMP-forming) (EC 6.2.1.3), encoded by k141_151_109 or k141_183_193 or k141_183_370 or k141_42_127. Rhea 33651, 33652; MetaNetX MNXR99175.
- ATP + Coenzyme A + Octanoate (n-C8:0) -> AMP + Octanoyl-CoA (n-C8:0CoA) + Diphosphate in the cytosol. Fatty-acid--CoA ligase (octanoate) (EC 6.2.1.3), encoded by k141_151_109 or k141_183_193 or k141_183_370 or k141_42_127 or k141_54_48. Rhea 33631, 33632; MetaNetX MNXR99205.